Cardiolipin Biosynthesis CL(22:6(4Z,7Z,10Z,13Z,16Z,19Z)/14:0/16:0/18:0) (SMP0229954)

Organism: Homo sapiens
Category: Metabolite Pathway / Metabolic

Description:
Cardiolipin (CL) is an important component of the inner mitochondrial membrane where it constitutes about 20% of the total lipid composition. It is essential for the optimal function of numerous enzymes that are involved in mitochondrial energy metabolism (Wikipedia). Cardiolipin biosynthesis occurs mainly in the mitochondria, but there also exists an alternative synthesis route for CDP-diacylglycerol that takes place in the endoplasmic reticulum. This second route may supplement this pathway. All membrane-localized enzymes are coloured dark green in the image. First, dihydroxyacetone phosphate (or glycerone phosphate) from glycolysis is used by the cytosolic enzyme glycerol-3-phosphate dehydrogenase [NAD(+)] to synthesize sn-glycerol 3-phosphate. Second, the mitochondrial outer membrane enzyme glycerol-3-phosphate acyltransferase esterifies an acyl-group to the sn-1 position of sn-glycerol 3-phosphate to form 1-acyl-sn-glycerol 3-phosphate (lysophosphatidic acid or LPA). Third, the enzyme 1-acyl-sn-glycerol-3-phosphate acyltransferase converts LPA into phosphatidic acid (PA or 1,2-diacyl-sn-glycerol 3-phosphate) by esterifying an acyl-group to the sn-2 position of the glycerol backbone. PA is then transferred to the inner mitochondrial membrane to continue cardiolipin synthesis. Fourth, magnesium-dependent phosphatidate cytidylyltransferase catalyzes the conversion of PA into CDP-diacylglycerol. Fifth, CDP-diacylglycerol--glycerol-3-phosphate 3-phosphatidyltransferase synthesizes phosphatidylglycerophosphate (PGP). Sixth, phosphatidylglycerophosphatase and protein-tyrosine phosphatase dephosphorylates PGP to form phosphatidylglycerol (PG). Last, cardiolipin synthase catalyzes the synthesis of cardiolipin by transferring a phosphatidyl group from a second CDP-diacylglycerol to PG. It requires a divalent metal cation cofactor.

Reactions among these elements:
1. Dihydroxyacetone phosphate + NADH => Glycerol 3-phosphate + NAD; catalysed by Glycerol-3-phosphate dehydrogenase [NAD(+)], cytoplasmic (GPD1)
2. Docosahexaenoyl-CoA + Glycerol 3-phosphate => Coenzyme A + LysoPA(22:6(4Z,7Z,10Z,13Z,16Z,19Z)/0:0); catalysed by Glycerol-3-phosphate acyltransferase (GPAM)

Proteins:
Glycerol-3-phosphate dehydrogenase [NAD(+)], cytoplasmic (GPD1, P21695); 1-Acyl-sn-glycerol-3-phosphate acyltransferase epsilon (AGPAT5, Q9NUQ2); Phosphatidate cytidylyltransferase 2 (CDS2, O95674); CDP-diacylglycerol--glycerol-3-phosphate 3-phosphatidyltransferase, mitochondrial (PGS1, Q32NB8); Phosphatidylglycerophosphatase and protein-tyrosine phosphatase 1 (PTPMT1, Q8WUK0); Cardiolipin synthase (CRLS1, Q9UJA2); Glycerol-3-phosphate acyltransferase

Genes in the diagram:
GPAM

Metabolites:
CDP-DG(16:0/18:0); Coenzyme A; Cytidine monophosphate; Cytidine triphosphate; Dihydroxyacetone phosphate; Docosahexaenoyl-CoA; Glycerol 3-phosphate; Hydrogen Ion; LysoPA(22:6(4Z,7Z,10Z,13Z,16Z,19Z)/0:0); NAD; NADH; PA(22:6(4Z,7Z,10Z,13Z,16Z,19Z)/14:0); PG(16:0/16:0); Phosphate; Pyrophosphate; Tetradecanoyl-CoA ; Water

References:
PMID 16678169, PMID 21173190, PMID 22409430, PMID 18238778, PMID 16460752, PMID 24549054, PMID 7772607, PMID 14702039, PMID 17974005